AGORA2 Cutibacterium acnes HL046PA2: Pyruvate metabolism
Organism: Cutibacterium acnes HL046PA2
21 reactions and 26 genes.

1. aldehyde dehydrogenase (aminoacetaldehyde, nad[c]) (AACGLYDH), EC 1.2.1.3
   Aminoacetaldehyde + Water + Nicotinamide adenine dinucleotide <-> Glycine + 2 proton + Nicotinamide adenine dinucleotide - reduced  (cytosol)
   Genes: WP_002516030.1

2. (R)-Acetoin racemase (ACTNR)
   (R)-Acetoin <-> (S)-Acetoin  (cytosol)
   Genes: WP_002516775.1 or HMPREF9593_RS05125

3. 2-Oxogluterate synthase (AKGS), EC 1.2.4.2, 1.8.1.4, 2.3.1.61
   Carbon dioxide + Nicotinamide adenine dinucleotide - reduced + Succinyl-CoA -> 2-Oxoglutarate + Coenzyme A + Nicotinamide adenine dinucleotide  (cytosol)
   Genes: HMPREF9593_RS04820 or HMPREF9593_RS04820

4. alcohol dehydrogenase (glycerol) (ALCD19), EC 1.1.1.1
   D-Glyceraldehyde + proton + Nicotinamide adenine dinucleotide - reduced <-> Glycerol + Nicotinamide adenine dinucleotide  (cytosol)
   Genes: HMPREF9593_RS04380 or HMPREF9593_RS05740 or WP_002515577.1 or HMPREF9593_RS02510 or WP_002529727.1 or HMPREF9593_RS00060

5. Dihydroxyacetone phosphotransferase (DHAPT), EC 2.7.1.121
   glycerone + Phosphoenolpyruvate -> Dihydroxyacetone phosphate + Pyruvate  (cytosol)
   Genes: HMPREF9593_RS09995 or HMPREF9593_RS09995 or HMPREF9593_RS09990 or HMPREF9593_RS09985

6. D-Lactate Dehydrogenase (LDH_D), EC 1.1.1.28
   D-lactate + Nicotinamide adenine dinucleotide <-> proton + Nicotinamide adenine dinucleotide - reduced + Pyruvate  (cytosol)
   Genes: HMPREF9593_RS00070 or HMPREF9593_RS00070

7. pyruvate formate lyase (PFL), EC 2.3.1.54
   Coenzyme A + Pyruvate -> Acetyl-CoA + Formate  (cytosol)

8. acetaldehyde dehydrogenase (acetylating) (ACALD), EC 1.2.1.10
   Acetaldehyde + Coenzyme A + Nicotinamide adenine dinucleotide <-> Acetyl-CoA + proton + Nicotinamide adenine dinucleotide - reduced  (cytosol)

9. Acetyl-CoA:carbon-dioxide ligase (ADP-forming) (ACCOACL), EC 6.4.1.2
   Acetyl-CoA + Carboxybiotin-carboxyl-carrier protein -> Holocarboxylase (biotin covalent bound to Lys residue of apoC) + Malonyl-CoA  (cytosol)
   Genes: HMPREF9593_RS09045 and HMPREF9593_RS09045

10. Pyruvate-flavodoxin oxidoreductase (EC 1.2.7.-) (POR4), EC 1.2.7.1
   Acetyl-CoA + Carbon dioxide + Reduced ferredoxin <-> Coenzyme A + Oxidized ferredoxin + proton + Pyruvate  (cytosol)
   Genes: HMPREF9593_RS01820

11. pyruvate oxidase (POX), EC 1.2.2.2
   Water + Pyruvate + Ubiquinone-8 -> Acetate + Carbon dioxide + Ubiquinol-8  (cytosol)
   Genes: HMPREF9593_RS10910

12. acetate kinase (ACKr), EC 2.7.2.1
   Acetate + ATP <-> Acetyl phosphate + ADP  (cytosol)

13. phosphotransacetylase (PTAr), EC 2.3.1.8
   Acetyl-CoA + hydrogenphosphate <-> Acetyl phosphate + Coenzyme A  (cytosol)

14. Pyrophosphate:acetate phosphotransferase (PPIACPT)
   Acetate + Diphosphate -> Acetyl phosphate + hydrogenphosphate  (cytosol)
   Genes: HMPREF9593_RS08015 or WP_002515151.1

15. pyruvate oxidase (PYROX), EC 1.2.3.3
   proton + O2 + hydrogenphosphate + Pyruvate -> Acetyl phosphate + Carbon dioxide + Hydrogen peroxide  (cytosol)
   Genes: WP_032500180.1

16. D-Lactate dehydrogenase irreversible (D_LACD), EC 1.1.2.4, 1.1.2.5
   2 Ferricytochrome c + D-lactate -> 2 Ferrocytochrome C + 2 proton + Pyruvate  (cytosol)
   Genes: HMPREF9593_RS00070

17. S lactate acetaldehyde lyase formate forming (LACL)
   L-lactate -> Acetaldehyde + Formate  (cytosol)
   Genes: HMPREF9593_RS04330 or HMPREF9593_RS05045

18. D-lactate dehydrogenase (LDH_D2), EC 1.1.2.4
   D-lactate + Ubiquinone-8 -> Pyruvate + Ubiquinol-8  (cytosol)
   Genes: HMPREF9593_RS00070

19. L-Lactate dehydrogenase, irreversible (L_LACD)
   2 Ferricytochrome c + L-lactate -> 2 Ferrocytochrome C + 2 proton + Pyruvate  (cytosol)
   Genes: HMPREF9593_RS06645 or HMPREF9593_RS10015 or WP_002540762.1 or HMPREF9593_RS02570

20. L-Lactate dehydrogenase (ubiquinone) (L_LACD2), EC 1.1.2.3
   L-lactate + Ubiquinone-8 -> Pyruvate + Ubiquinol-8  (cytosol)
   Genes: HMPREF9593_RS06645 or HMPREF9593_RS10015 or WP_002540762.1 or HMPREF9593_RS02570

21. L-Lactate dehydrogenase (menaquinone) (L_LACD3), EC 1.1.2.3
   L-lactate + Menaquinone 8 -> Menaquinol 8 + Pyruvate  (cytosol)
   Genes: HMPREF9593_RS02570 or HMPREF9593_RS06645 or HMPREF9593_RS10015 or WP_002540762.1